Organism: Saccharomyces cerevisiae
Category: Metabolic

Summary
The biosynthesis of cardiolipin (CL) begins in the endoplasmic reticulum. Glycerone phosphate interacts with an NADPH resulting in the release of NADP and glycerol 3-phosphate. Glycerol 3-phosphate reacts with glycerol-3-phosphate O-acyltransferase resulting in the release of 1-acyl-sn-glycerol 3-phosphate (lysophosphatidic acid or LysoPA). The resulting compound reacts with an acyl-CoA via lysophosphatidate acyltransferase, resulting in the release of a phosphatidic acid (PA or 1,2-diacyl-sn-glycerol 3-phosphate). Phosphatidic acid is transported to the mitochondrial outer membrane. Once in, it gets transported into the mitochondrial inner membrane. The phosphatidic acid reacts with cytidine triphosphate through a phosphatidate cytidyltransferase resulting in the release of a CDP-diacylglycerol (CDP-DG). The resulting compound reacts with a glycerol 3-phosphate through a CDP-diacylglycerol-glycerol-3-phosphate 3-phosphatidyltransferase resulting in the release of cytidine monophosphate and phosphatidylglycerophosphate (PGP). PGP reacts with phosphatidylglycerophosphatase GEP4 resulting in the release of phosphatidylglycerol (PG). PG reacts with a CDP-DG through a cardiolipin synthase resulting in the release of CL and cytidine monophosphate. Cardiolipin remodelling begins with the removal of an acyl chain to form 1-monolysocardiolipin (1-MLCL) via the lipase Cld1p. This is followed by the enzyme Taz1p transferring an acyl chain from a phospholipid (e.g. phosphatidylcholine) to reform cardiolipin.

Reactions and transport
1. Hydrogen Ion + Glycerone phosphate + NADPH => NADP + Glycerol 3-phosphate
2. (2E)-Hexadecenoyl-CoA + Glycerol 3-phosphate => Coenzyme A + 1-palmitoylglycerol 3-phosphate; catalysed by Glycerol-3-phosphate O-acyltransferase (GPT2, SCT1)
3. Palmityl-CoA + 1-palmitoylglycerol 3-phosphate => Coenzyme A + PA(12:0/12:0); catalysed by oleoyl-CoA: lysophosphatidate acyltransferase (LOA1, ALE1, TGL4, SLC1, TGL5)
4. Transport: PA(12:0/12:0) [Endoplasmic Reticulum] => PA(12:0/12:0) [Mitochondrial Outer Membrane]; transporter: ERMES COMPLEX (MMM1, MDM12, MDM10, MDM34)
5. Transport: PA(12:0/12:0) [Mitochondrial Outer Membrane] => PA(12:0/12:0) [Inner Membrane]; transporter: Ups1/Mdm35p heterodimer (UPS1, MDM35)
6. Cytidine triphosphate + Hydrogen Ion + PA(12:0/12:0) => CDP-DG(12:0/12:0) + Pyrophosphate; catalysed by Phosphatidate cytidylyltransferase (CDS1, TAM41); EC 2.7.7.41
7. CDP-DG(12:0/12:0) + Glycerol 3-phosphate => Cytidine monophosphate + PGP(12:0/12:0) + Hydrogen Ion; catalysed by CDP-diacylglycerol--glycerol-3-phosphate 3-phosphatidyltransferase (PGS1); EC 2.7.8.5
8. Water + PGP(12:0/12:0) => PG(12:0/12:0) + Phosphate; catalysed by Phosphatidylglycerophosphatase GEP4, mitochondrial (GEP4); EC 3.1.3.27
9. PG(12:0/12:0) + CDP-DG(22:0/22:1(9Z)) => Cytidine monophosphate + CL(12:0/12:0/22:0/22:1(9Z)) + Hydrogen Ion; catalysed by Cardiolipin synthase (CMP-forming) (CRD1); EC 2.7.8.41
10. CL(12:0/12:0/22:0/22:1(9Z)) => CL(12:0/12:0/22:0/22:1(9Z)) (the change is not specified)
11. CL(12:0/12:0/22:0/22:1(9Z)) => 1-MLCL(0:0/12:0/12:0/22:0); catalysed by lipase Cldp1 (CENPK1137D_3078)
12. 1-MLCL(0:0/12:0/12:0/22:0) => 2-MLCL(12:0/12:0/22:0/0:0)
13. 2-MLCL(12:0/12:0/22:0/0:0) => 2-MLCL(12:0/12:0/22:0/0:0) (the change is not specified)
14. 2-MLCL(12:0/12:0/22:0/0:0) => CL(12:0/12:0/22:0/22:1(9Z)); catalysed by transacylase Taz1p (CENPK1137D_1833)

Proteins
Glycerol-3-phosphate O-acyltransferase 2 (GPT2, P36148); Glycerol-3-phosphate O-acyltransferase 1 (SCT1, P32784); acyl-CoA:lyso-phospholipid acyltransferase (ALE1, Q08548); Probable 1-acyl-sn-glycerol-3-phosphate acyltransferase (SLC1, P33333); Lipase 4 (TGL4, P36165); Lysophosphatidic acid:oleoyl-CoA acyltransferase 1 (LOA1, Q06508); Lipase 5 (TGL5, Q12043); CDP-diacylglycerol--glycerol-3-phosphate 3-phosphatidyltransferase (PGS1, P25578); Phosphatidate cytidylyltransferase, mitochondrial (TAM41, P53230); Phosphatidylglycerophosphatase GEP4, mitochondrial (GEP4, P38812); Protein UPS1, mitochondrial (UPS1, Q05776); Mitochondrial distribution and morphology protein 34 (MDM34, P53083); Phosphatidate cytidylyltransferase (CDS1, P38221); Mitochondrial distribution and morphology protein 35 (MDM35, O60200); Maintenance of mitochondrial morphology protein 1 (MMM1, P41800); Mitochondrial distribution and morphology protein 10 (MDM10, P18409); Mitochondrial distribution and morphology protein 12 (MDM12, Q92328); Cardiolipin synthase (CMP-forming) (CRD1, Q07560); lipase Cldp1 (CENPK1137D_3078, N1P9W4); transacylase Taz1p (CENPK1137D_1833, N1NWI7)

Metabolites
(2E)-Hexadecenoyl-CoA; 1-MLCL(0:0/12:0/12:0/22:0); 1-palmitoylglycerol 3-phosphate; 2-MLCL(12:0/12:0/22:0/0:0); CDP-DG(12:0/12:0); CDP-DG(22:0/22:1(9Z)); CL(12:0/12:0/22:0/22:1(9Z)); Coenzyme A; Cytidine monophosphate; Cytidine triphosphate; Glycerol 3-phosphate; Glycerone phosphate; Hydrogen Ion; NADP; NADPH; PA(12:0/12:0); PG(12:0/12:0); PGP(12:0/12:0); Palmityl-CoA; Phosphate; Pyrophosphate; Water

Pathway: Cardiolipin Biosynthesis CL(12:0/12:0/22:0/22:1(9Z)) (SMP0005293, PW006091)